One subsystem of AGORA2 Salmonella enterica subsp enterica serovar Enteritidis str 648901 1 17, a genome-scale metabolic model of Salmonella enterica subsp enterica serovar Enteritidis str 648901 1 17, version 2.01: 3 reactions and 1 gene.

reaction | equation | compartment | EC | gene rule | PMID
3-fluorocyclohexadiene-cis,cis-1,2-diol-1-carboxylate:NAD+oxidoreductase (decarboxylating) | 3-Fluorocyclohexadiene-cis,cis-1,2-diol-1-carboxylate + NAD+ => 3-Fluorocatechol + CO2 + NADH | cytosol | - | WP_000752163.1 | -
4-fluorocyclohexadiene-cis,cis-1,2-diol-1-carboxylate:NAD+oxidoreductase (decarboxylating) | 4-Fluorocyclohexadiene-cis,cis-1,2-diol-1-carboxylate + NAD+ <=> 4-Fluorocatechol + CO2 + NADH | cytosol | - | WP_000752163.1 | -
5-Fluorocyclohexadiene-cis,cis-1,2-diol-1-carboxylate:NAD+oxidoreductase (decarboxylating) | 5-Fluorocyclohexadiene-cis,cis-1,2-diol-1-carboxylate + NAD+ <=> 4-Fluorocatechol + CO2 + NADH | cytosol | - | WP_000752163.1 | -

Subsystem: Fluorobenzoate degradation